AGORA2 Enterococcus faecalis B4018: Cholesterol metabolism
Organism: Enterococcus faecalis B4018
4 reactions and 5 genes.

- Dimethylallyl diphosphate + Isopentenyl diphosphate → Geranyl diphosphate + Diphosphate in the cytosol. Dimethylallyltranstransferase (EC 2.5.1.1), encoded by unknown genes and SQ7_RS07745 and unknown gene.
- Geranyl diphosphate + Isopentenyl diphosphate → Farnesyl diphosphate + Diphosphate in the cytosol. Geranyltranstransferase (EC 2.5.1.10), encoded by unknown gene and SQ7_RS07745 and unknown genes.
- Farnesyl diphosphate + Isopentenyl diphosphate → 2-trans,6-trans,10-trans-geranylgeranyl diphosphate(3-) + Diphosphate in the cytosol. Farnesyltranstransferase (EC 2.5.1.29), encoded by (SQ7_RS12990 or SQ7_RS18675) or SQ7_RS18670.
- Farnesyl diphosphate + Isopentenyl diphosphate → Diphosphate + trans,trans,cis-Geranylgeranyl diphosphate in the cytosol. Farnesyltranstransferase (Trans, Trans, Cis-Geranylgeranyl Diphosphate-Generating) (EC 2.5.1.-), encoded by SQ7_RS14850.

Genes: SQ7_RS07745, SQ7_RS12990, SQ7_RS18675, SQ7_RS18670, SQ7_RS14850